Gut microbiome atlas model msp_0686: Peptidoglycan biosynthesis
Organism: [Ruminococcus] sp. CAG:382 (metagenomic species pangenome msp_0686)
8 reactions.
The model file names no subsystems; reactions are grouped by the subsystem or pathway that their identifiers have in BiGG, VMH, KEGG or MetaCyc, so a group may be only a fragment of its pathway.

1. UDP-N-acetylmuramoyl-L-alanyl-D-glutamyl-L-lysine:alanyl-D-alanine, EC 6.3.2.10
   ATP + Ala-Ala + UDP-N-acetylmuramoyl-L-alanyl-D-glutamyl-L-lysine => ADP + Phosphate + H+ + UDP-N-acetylmuramoyl-L-alanyl-D-glutamyl-L-lysyl-D-alanyl-D-alanine  (cytosol)

2. UDP-N-acetylmuramoyl-L-alanyl-D-glutamyl-L-lysine:alanyl-D-alanine, EC 6.3.2.10
   ATP + Ala-Ala + UDP-N-acetylmuramoyl-L-alanyl-gamma-D-glutamyl-L-lysine => ADP + Phosphate + H+ + UDPMurAc(oyl-L-Ala-D-gamma-Glu-L-Lys-D-Ala-D-Ala)  (cytosol)

3. UDPMurAc(oyl-L-Ala-D-gamma-Glu-L-Lys-D-Ala-D-Ala):undecaprenyl-, EC 2.7.8.13
   Undecaprenylphosphate + UDPMurAc(oyl-L-Ala-D-gamma-Glu-L-Lys-D-Ala-D-Ala) <=> UMP + MurAc(oyl-L-Ala-D-gamma-Glu-L-Lys-D-Ala-D-Ala)-diphospho- undecaprenol  (cytosol)

4. UDPMurAc(oyl-L-Ala-D-gamma-Glu-L-Lys-D-Ala-D-Ala):undecaprenyl-, EC 2.7.8.13
   Undecaprenylphosphate + UDP-N-acetylmuramoyl-L-alanyl-D-glutamyl-6-carboxy-L-lysyl-D-alanyl- D-alanine <=> UMP + Undecaprenyl-diphospho-N-acetylmuramoyl-L-alanyl-D-glutamyl-meso-2-6-diaminopimeloyl-D-alanyl-D-alanine  (cytosol)

5. UDP-N-acetylglucosamine-N-acetylmuramyl-(pentapeptide)pyrophosphoryl-undecaprenol N-acetylglucosamine transferase, EC 2.4.1.227
   UDP-N-acetylglucosamine + Undecaprenyl-diphospho-N-acetylmuramoyl-L-alanyl-D-glutamyl-meso-2-6-diaminopimeloyl-D-alanyl-D-alanine <=> UDP + Undecaprenyl-diphospho-N-acetylmuramoyl--N-acetylglucosamine-L-ala-D-glu-meso-2-6-diaminopimeloyl-D-ala-D-ala  (cytosol)

6. UDP-N-acetylglucosamine-N-acetylmuramyl-(pentapeptide)pyrophosphoryl-undecaprenol N-acetylglucosamine transferase, EC 2.4.1.227
   UDP-N-acetylglucosamine + MurAc(oyl-L-Ala-D-gamma-Glu-L-Lys-D-Ala-D-Ala)-diphospho- undecaprenol <=> UDP + Undecaprenyl-diphospho-N-acetylmuramoyl-(N-acetylglucosamine)-L-alanyl-gamma-D-glutamyl-L-lysyl-D-alanyl-D-alanine  (cytosol)

7. Undecaprenyl-diphospho-N-acetylmuramoyl-(N-acetylglucosamine)-, EC 6.3.1.2
   ATP + NH3 + Undecaprenyl-diphospho-N-acetylmuramoyl-(N-acetylglucosamine)-L-alanyl-gamma-D-glutamyl-L-lysyl-D-alanyl-D-alanine => ADP + Phosphate + H+ + Undecaprenyl-diphospho-N-acetylmuramoyl-(N-acetylglucosamine)-L-alanyl-D-isoglutaminyl-L-lysyl-D-alanyl-D-alanine  (cytosol)

8. Undecaprenyl-diphosphate phosphohydrolase, EC 3.6.1.27
   H2O + Bactoprenyl diphosphate => Phosphate + H+ + Undecaprenylphosphate  (cytosol)